Organism: Mus musculus
Category: Metabolic
Propagated by homology from PW027285

Steps:
1. NADH + Dihydroxyacetone phosphate + Hydrogen Ion => NAD + Glycerol 3-phosphate; catalyst: Glycerol-3-phosphate dehydrogenase [NAD(+)], cytoplasmic (Gpd1)
2. Eicosanoyl-CoA + Glycerol 3-phosphate => Coenzyme A + LPA(20:0/0:0); catalyst: Glycerol-3-phosphate acyltransferase 1, mitochondrial (Gpam)
3. Transport: LPA(20:0/0:0) [Mitochondrial Outer Membrane] => LPA(20:0/0:0) [Endoplasmic Reticulum Membrane]
4. Eicosanoyl-CoA + LPA(20:0/0:0) => Coenzyme A + PA(20:0/20:0); catalyst: 1-acyl-sn-glycerol-3-phosphate acyltransferase beta (Agpat2)
5. Water + PA(20:0/20:0) => DG(20:0/20:0/0:0) + Phosphate; catalyst: Phosphatidate phosphatase LPIN1 (Lpin1)
6. Heneicosanoyl-CoA + DG(20:0/20:0/0:0) => Coenzyme A + TG(20:0/20:0/21:0); catalyst: Diacylglycerol O-acyltransferase 1 (Dgat1)

Linked pathways:
Glycolysis via Dihydroxyacetone phosphate

Proteins:
Diacylglycerol O-acyltransferase 1 (Dgat1, Q9Z2A7); Glycerol-3-phosphate acyltransferase 1, mitochondrial (Gpam, Q61586); Phosphatidate phosphatase LPIN1 (Lpin1, Q91ZP3); 1-acyl-sn-glycerol-3-phosphate acyltransferase beta (Agpat2, Q8K3K7); Glycerol-3-phosphate dehydrogenase [NAD(+)], cytoplasmic (Gpd1, P13707)

Metabolites:
Coenzyme A; DG(20:0/20:0/0:0); Dihydroxyacetone phosphate; Eicosanoyl-CoA; Glycerol 3-phosphate; Heneicosanoyl-CoA; Hydrogen Ion; LPA(20:0/0:0); NAD; NADH; PA(20:0/20:0); Phosphate; TG(20:0/20:0/21:0); Water

Summary:
A triglyceride (TG, triacylglycerol, TAG, or triacylglyceride) is an ester derived from glycerol and three fatty acids. Triglycerides are the main constituents of body fat in humans and other animals, as well as vegetable fat. They are also present in the blood to enable the bidirectional transference of adipose fat and blood glucose from the liver, and are a major component of human skin oils (Wikipedia). De novo biosynthesis of triglycerides is also known as the phosphatidic acid pathway, and it is mainly associated with the liver and adipose tissue. All membrane-localized enzymes are coloured dark green in the image. First, dihydroxyacetone phosphate (or glycerone phosphate) from glycolysis is used by the cytosolic enzyme glycerol-3-phosphate dehydrogenase [NAD(+)] to synthesize sn-glycerol 3-phosphate. Second, the mitochondrial outer membrane enzyme glycerol-3-phosphate acyltransferase esterifies an acyl-group to the sn-1 position of sn-glycerol 3-phosphate to form 1-acyl-sn-glycerol 3-phosphate (lysophosphatidic acid or LPA). The next three steps are localized to the endoplasmic reticulum membrane. The enzyme 1-acyl-sn-glycerol-3-phosphate acyltransferase converts LPA into phosphatidic acid (1,2-diacyl-sn-glycerol 3-phosphate) by esterifying an acyl-group to the sn-2 position of the glycerol backbone. Next, magnesium-dependent phosphatidate phosphatase catalyzes the conversion of phosphatidic acid into diacylglycerol. Last, the enzyme diacylglycerol O-acyltransferase synthesizes triacylglycerol from diacylglycerol and a fatty acyl-CoA.

References:
PMID 8944226

Pathway: De Novo Triacylglycerol Biosynthesis TG(20:0/20:0/21:0) (SMP0101089, PW102129)